One subsystem of blankName (kaist-sbml/BtaSBML2964), a genome-scale metabolic model of Homo sapiens: 14 reactions and 3 genes.

1. N6-D-Biotinyl-L-lysine amidohydrolase, EC 3.5.1.12
   biocytin + H2O -> biotin + lysine  (nucleus)
   Genes: BTD

2. N6-D-Biotinyl-L-lysine amidohydrolase, EC 3.5.1.12
   biocytin + H2O -> biotin + lysine  (extracellular)
   Genes: BTD

3. N6-D-Biotinyl-L-lysine amidohydrolase, EC 3.5.1.12
   biocytin + H2O -> biotin + lysine  (cytosol)
   Genes: BTD

4. biotin:CoA ligase (AMP-forming), EC 6.3.4.9, 6.3.4.10, 6.3.4.11, 6.3.4.15
   ATP + biotin + H+ -> biotinyl-5-AMP + PPi  (cytosol)
   Genes: HLCS

5. Biotinyl-5'-AMP:apo-[carboxylase] ligase (AMP-forming), EC 6.3.4.9, 6.3.4.10, 6.3.4.11, 6.3.4.15
   apoC-lys + biotinyl-5-AMP -> AMP + apoC-lys_btn + H+  (cytosol)
   Genes: HLCS

6. MAR07671, EC 3.4.-.-
   apoC-lys_btn + H2O -> MAM00185c + biocytin  (cytosol)

7. MAR07669
   MAM00185c + lysine -> apoC-lys + H+ + H2O  (cytosol)

8. biotin-carboxyl-carrier-protein:carbon-dioxide ligase (ADP-forming), EC 6.3.4.14
   apoC-lys_btn + ATP + HCO3- -> ADP + carboxybiotin-carboxyl-carrier + H+ + Pi  (cytosol)
   Genes: ACACA

9. carboxybiotin-carboxyl-carrier-protein:acetyl-CoA carboxytransferase, EC 6.4.1.2
   acetyl-CoA + carboxybiotin-carboxyl-carrier -> apoC-lys_btn + malonyl-CoA  (cytosol)
   Genes: ACACA

10. Apocarboxylase Formation, Mitochondrial
   lysine + MAM00185m -> H+ + H2O + apoC-lys  (mitochondria)

11. Holocarboxylase Synthestase (Biotin Protein Ligase), Mitochondrial, EC 3.5.1.12
   apoC-lys + biotinyl-5-AMP -> AMP + H+ + apoC-lys_btn  (mitochondria)
   Genes: HLCS

12. Proteolysis of ApoC-Lys-Biotin, Mitochondrial
   H2O + apoC-lys_btn -> MAM00185m + biocytin  (mitochondria)

13. Biotinidase (Biotin), Mitochondrial, EC 3.5.1.12
   H2O + biocytin -> lysine + biotin  (mitochondria)
   Genes: BTD
   Evidence: PMID 12459313, 15059618

14. Biotin-[Acetyl Coenzyme A-Carboxylase] Ligase, Mitochondrial, EC 6.3.4.15
   ATP + H+ + biotin -> PPi + biotinyl-5-AMP  (mitochondria)
   Genes: HLCS
   Evidence: PMID 12459313, 7842009

Genes: BTD, HLCS, ACACA

Subsystem: Biotin metabolism